Synthesis and degradation of ketone bodies in Yersinia pestis CO92
Subsystem of Path2Models BMID000000141394, a genome-scale metabolic model of Yersinia pestis CO92. It holds 1 reaction and 1 gene.
The model assigns no subsystems; reactions are grouped by the KEGG pathway of their KEGG reaction, so a group may be only a fragment of its pathway. Arrows are two-way because the pipeline did not curate directions.

- H(+) + CoA + (3S)-3-hydroxy-3-methylglutaryl-CoA(5-) <=> acetoacetyl-CoA(4-) + H2O + acetyl-CoA(4-) in the intracellular. acetyl-CoA:acetoacetyl-CoA C-acetyltransferase (thioester-hydrolysing, carboxymethyl-forming) (EC 2.3.3.10, 4.1.3.5), encoded by YPO_RS08275.